One subsystem of Path2Models BMID000000141618, a genome-scale metabolic model of Nocardioides sp. (strain BAA-499 / JS614): 24 reactions and 24 genes.
The model assigns no subsystems; reactions are grouped by the KEGG pathway of their KEGG reaction, so a group may be only a fragment of its pathway. Arrows are two-way because the pipeline did not curate directions.

1. R03898, EC 4.2.1.35
   H2O + citraconate(2-) <-> D-erythro-3-methylmalate(2-)  (intracellular)
   Genes: Noca_3297 or Noca_3298

2. (2R,3S)-3-methylmalate:NAD+ oxidoreductase, EC 1.1.1.85, 1.1.1.n5
   NADH(2-) + CO(2) + 2-oxobutanoate <-> D-erythro-3-methylmalate(2-) + NAD(+)  (intracellular)
   Genes: Noca_3368

3. L-Valine:NAD+ oxidoreductase(deaminating), EC 1.4.1.23, 1.4.1.9
   H(+) + NADH(2-) + NH4(+) + 3-methyl-2-oxobutanoate <-> L-valine zwitterion + H2O + NAD(+)  (intracellular)
   Genes: Noca_4313 or Noca_2367 or Noca_3367

4. 3-Isopropylmalate:NAD+ oxidoreductase, EC 1.1.1.85
   H(+) + NADH(2-) + (2S)-2-isopropyl-3-oxosuccinate(2-) <-> NAD(+) + (2R,3S)-3-isopropylmalate(2-)  (intracellular)
   Genes: Noca_3368 or MetaCyc_GH4V_3415_MONOMER

5. 3-Isopropylmalate hydro-lyase, EC 4.2.1.33
   (2R,3S)-3-isopropylmalate(2-) <-> 2-isopropylmaleate(2-) + H2O  (intracellular)
   Genes: Noca_3297 or Noca_3298 or MetaCyc_GH4V_3342_MONOMER or MetaCyc_GH4V_3343_MONOMER

6. 2-Isopropylmalate hydro-lyase, EC 4.2.1.33
   (2S)-2-isopropylmalate(2-) <-> 2-isopropylmaleate(2-) + H2O  (intracellular)
   Genes: Noca_3297 or Noca_3298 or MetaCyc_GH4V_3342_MONOMER or MetaCyc_GH4V_3343_MONOMER

7. L-leucine:NAD+ oxidoreductase (deaminating), EC 1.4.1.9
   H(+) + NADH(2-) + NH4(+) + 4-methyl-2-oxopentanoate <-> L-leucine zwitterion + H2O + NAD(+)  (intracellular)
   Genes: Noca_2367 or Noca_3367

8. L-Leucine:2-oxoglutarate aminotransferase, EC 2.6.1.42, 2.6.1.6, 2.6.1.67
   4-methyl-2-oxopentanoate + L-glutamate <-> L-leucine zwitterion + 2-oxoglutarate  (intracellular)
   Genes: Noca_2367 or Noca_3367 or MetaCyc_GH4V_3414_MONOMER

9. L-Valine:2-oxoglutarate aminotransferase, EC 2.6.1.42, 2.6.1.6
   3-methyl-2-oxobutanoate + L-glutamate <-> L-valine zwitterion + 2-oxoglutarate  (intracellular)
   Genes: Noca_2367 or Noca_3367 or Noca_4313 or MetaCyc_GH4V_3414_MONOMER

10. L-Isoleucine:2-oxoglutarate aminotransferase, EC 2.6.1.42, 2.6.1.67
   2-oxoglutarate + L-isoleucine zwitterion <-> (S)-3-methyl-2-oxovalerate + L-glutamate  (intracellular)
   Genes: Noca_2367 or Noca_3367 or MetaCyc_GH4V_3414_MONOMER

11. (R)-2,3-Dihydroxy-3-methylpentanoate hydro-lyase, EC 4.2.1.9
   H2O + (S)-3-methyl-2-oxovalerate <-> (2R,3R)-2,3-dihydroxy-3-methylpentanoate  (intracellular)
   Genes: Noca_3419 or MetaCyc_GH4V_3466_MONOMER

12. (R)-2,3-Dihydroxy-3-methylpentanoate:NADP+ oxidoreductase (isomerizing), EC 1.1.1.86
   H(+) + (R)-3-hydroxy-3-methyl-2-oxopentanoate + NADPH <-> (2R,3R)-2,3-dihydroxy-3-methylpentanoate + NADP(+)  (intracellular)
   Genes: Noca_2140 or Noca_3390

13. (R)-2,3-Dihydroxy-3-methylbutanoate:NADP+ oxidoreductase (isomerizing), EC 1.1.1.86
   H(+) + 3-hydroxy-3-methyl-2-oxobutanoate + NADPH <-> NADP(+) + 2,3-dihydroxy-3-methylbutanoate  (intracellular)
   Genes: Noca_2140 or Noca_3390

14. 2,3-Dihydroxy-3-methylbutanoate hydro-lyase, EC 4.2.1.9
   2,3-dihydroxy-3-methylbutanoate <-> H2O + 3-methyl-2-oxobutanoate  (intracellular)
   Genes: Noca_3419 or MetaCyc_GH4V_3466_MONOMER

15. acetyl-CoA:3-methyl-2-oxobutanoate C-acetyltransferase (thioester-hydrolysing, carboxymethyl-forming), EC 2.3.3.13, 4.1.3.12
   H2O + acetyl-CoA(4-) + 3-methyl-2-oxobutanoate <-> H(+) + CoA + (2S)-2-isopropylmalate(2-)  (intracellular)
   Genes: Noca_1927 or Noca_3364 or MetaCyc_GH4V_1955_MONOMER or MetaCyc_GH4V_3411_MONOMER

16. L-Valine:pyruvate aminotransferase, EC 2.6.1.66
   3-methyl-2-oxobutanoate + L-alanine zwitterion <-> L-valine zwitterion + pyruvate  (intracellular)
   Genes: Noca_2367 or Noca_3367 or Noca_4313

17. pyruvate:2-oxobutanoate acetaldehydetransferase (decarboxylating), EC 2.2.1.6, 4.1.3.18
   H(+) + 2-oxobutanoate + pyruvate <-> (S)-2-hydroxy-2-ethyl-3-oxobutanoate + CO(2)  (intracellular)
   Genes: Noca_3391 or Noca_3392 or MetaCyc_GH4V_3438_MONOMER or MetaCyc_GH4V_3439_MONOMER

18. (S)-2-Aceto-2-hydroxybutanoate:NADP+ oxidoreductase (isomerizing), EC 1.1.1.86, 5.4.99.3
   (S)-2-hydroxy-2-ethyl-3-oxobutanoate <-> (R)-3-hydroxy-3-methyl-2-oxopentanoate  (intracellular)
   Genes: Noca_2140 or Noca_3390

19. pyruvate:pyruvate acetaldehydetransferase (decarboxylating), EC 2.2.1.6, 4.1.3.18
   H(+) + 2 pyruvate <-> CO(2) + 2-acetyllactate  (intracellular)
   Genes: Noca_3391 or Noca_3392 or MetaCyc_GH4V_3438_MONOMER or MetaCyc_GH4V_3439_MONOMER

20. 2-Acetolactate methylmutase, EC 1.1.1.86, 5.4.99.3
   3-hydroxy-3-methyl-2-oxobutanoate <-> 2-acetyllactate  (intracellular)
   Genes: Noca_2140 or Noca_3390

21. R01652, EC 1.1.1.85
   H(+) + (2S)-2-isopropyl-3-oxosuccinate(2-) <-> CO(2) + 4-methyl-2-oxopentanoate  (intracellular)
   Genes: Noca_3368

22. L-Isoleucine:NAD+ oxidoreductase(deaminating), EC 1.4.1.9
   H2O + L-isoleucine zwitterion + NAD(+) <-> H(+) + NADH(2-) + NH4(+) + (S)-3-methyl-2-oxovalerate  (intracellular)
   Genes: Noca_2367 or Noca_3367

23. L-threonine ammonia-lyase (2-oxobutanoate-forming), EC 4.3.1.19
   NH4(+) + 2-oxobutanoate <-> L-threonine zwitterion  (intracellular)
   Genes: Noca_0979 or MetaCyc_GH4V_998_MONOMER

24. (R)-2-Methylmalate hydro-lyase, EC 4.2.1.35
   H2O + citraconate(2-) <-> D-citramalate(2-)  (intracellular)
   Genes: Noca_3297 or Noca_3298

Subsystem: Valine, leucine and isoleucine biosynthesis